CDP-6-deoxy-D-gulose biosynthesis in an organism or community that the file does not name
Subsystem of SGB_006 (petemeng/metagenomics-best-practices), a genome-scale metabolic model of an organism or community that the file does not name. It holds 5 reactions and 3 genes.

1. alpha-D-Glucose 1-phosphate 1,6-phosphomutase (rxn00704_c0), EC 5.4.2.2
   Glucose-1-phosphate <-> D-glucose-6-phosphate  (cytosol)
   Genes: SGB_006__k141_12393_5 or SGB_006__k141_52449_5

2. D-Ribose 1,5-phosphomutase (rxn00778_c0), EC 5.4.2.7
   Ribose 1-phosphate <-> ribose-5-phosphate  (cytosol)
   Genes: SGB_006__k141_12393_5 or SGB_006__k141_27611_5 or SGB_006__k141_52449_5

3. alpha-D-Hexose 1-phosphate 1,6-phosphomutase (rxn02379_c0), EC 5.4.2.2
   alpha-D-Hexose 1-phosphate <-> alpha-D-Hexose 6-phosphate  (cytosol)
   Genes: SGB_006__k141_12393_5 or SGB_006__k141_52449_5

4. alpha-D-glucose 1,6-phosphomutase (rxn12204_c0), EC 5.4.2.2
   Glucose-1-phosphate <-> beta-D-Glucose 6-phosphate  (cytosol)
   Genes: SGB_006__k141_12393_5 or SGB_006__k141_52449_5

5. D-Ribose 1,5-phosphomutase (rxn15115_c0), EC 5.4.2.7
   Ribose 1-phosphate <-> alpha-D-Ribose 5-phosphate  (cytosol)
   Genes: SGB_006__k141_12393_5 or SGB_006__k141_27611_5 or SGB_006__k141_52449_5